NM10 (wtscott31/megasphaera-mjr8396c-gem): TCA cycle V (2-oxoglutarate synthase)
Organism: an organism or community that the file does not name
10 reactions and 4 genes.

1. Succinate:CoA ligase (ADP-forming), EC 6.2.1.5
   ATP + CoA + Succinate <=> ADP + Phosphate + Succinyl-CoA  (cytosol)

2. (S)-malate hydro-lyase (fumarate-forming), EC 4.2.1.2
   L-Malate <=> H2O + Fumarate  (cytosol)
   Genes: APHY01000021_1_15 or APHY01000042_1_17 or APHY01000058_1_11

3. citrate hydroxymutase, EC 4.2.1.3
   Citrate <=> Isocitrate  (cytosol)
   Genes: APHY01000005_1_10

4. isocitrate hydro-lyase (cis-aconitate-forming), EC 4.2.1.3
   Isocitrate <=> H2O + cis-Aconitate  (cytosol)
   Genes: APHY01000005_1_10

5. citrate hydro-lyase (cis-aconitate-forming), EC 4.2.1.3
   Citrate <=> H2O + cis-Aconitate  (cytosol)
   Genes: APHY01000005_1_10

6. isocitrate hydro-lyase (cis-aconitate-forming), EC 4.2.1.3
   D-threo-Isocitric acid <=> H2O + cis-Aconitate  (cytosol)
   Genes: APHY01000005_1_10

7. isocitrate hydro-lyase (cis-aconitate-forming), EC 4.2.1.3
   D-erythro-Isocitric acid <=> H2O + cis-Aconitate  (cytosol)
   Genes: APHY01000005_1_10

8. Itaconate:CoA ligase (ADP-forming), EC 6.2.1.5
   H+ + ATP + CoA + Itaconate <=> ADP + Phosphate + Itaconyl-CoA  (cytosol)

9. citrate hydroxymutase, EC 4.2.1.3
   Citrate <=> D-threo-Isocitric acid  (cytosol)
   Genes: APHY01000005_1_10

10. citrate hydroxymutase, EC 4.2.1.3
   Citrate <=> D-erythro-Isocitric acid  (cytosol)
   Genes: APHY01000005_1_10